SRR9206446.asm1 (Gibbons-Lab/2021_microbiome_course_data): Pentose phosphate pathway
Organism: an organism or community that the file does not name
15 reactions and 18 genes.
The model file names no subsystems; reactions are grouped by the subsystem or pathway that their identifiers have in BiGG, VMH, KEGG or MetaCyc, so a group may be only a fragment of its pathway.

1. Glucose 6-phosphate dehydrogenase, EC 1.1.1.363, 1.1.1.49
   D-Glucose 6-phosphate + NADP+ ⇌ 6-phospho-D-glucono-1,5-lactone + H+ + NADPH  (cytosol)
   Genes: k141_85_52

2. 6-phosphogluconolactonase, EC 3.1.1.31
   6-phospho-D-glucono-1,5-lactone + H2O → 6-Phospho-D-gluconate + H+  (cytosol)
   Genes: k141_111_11 or k141_123_113 or k141_38_112 or k141_85_52 or k141_85_53

3. 6-phosphogluconate dehydratase, EC 4.2.1.12
   6-Phospho-D-gluconate → 2-Dehydro-3-deoxy-D-gluconate 6-phosphate + H2O  (cytosol)
   Genes: k141_83_57

4. 2-dehydro-3-deoxy-phosphogluconate aldolase, EC 4.1.2.14, 4.1.2.55
   2-Dehydro-3-deoxy-D-gluconate 6-phosphate → Glyceraldehyde 3-phosphate + Pyruvate  (cytosol)
   Genes: k141_14_4

5. Transaldolase, EC 2.2.1.2
   Glyceraldehyde 3-phosphate + Sedoheptulose 7-phosphate ⇌ D-Erythrose 4-phosphate + D-Fructose 6-phosphate  (cytosol)
   Genes: k141_73_3

6. Sedoheptulose 1,7-bisphosphate D-glyceraldehyde-3-phosphate-lyase, EC 4.1.2.13
   Sedoheptulose 1,7-bisphosphate ⇌ Dihydroxyacetone phosphate + D-Erythrose 4-phosphate  (cytosol)
   Genes: k141_93_26

7. Transketolase, EC 2.2.1.1
   D-Erythrose 4-phosphate + D-Xylulose 5-phosphate ⇌ D-Fructose 6-phosphate + Glyceraldehyde 3-phosphate  (cytosol)
   Genes: k141_49_64

8. Transketolase, EC 2.2.1.1
   Alpha-D-Ribose 5-phosphate + D-Xylulose 5-phosphate ⇌ Glyceraldehyde 3-phosphate + Sedoheptulose 7-phosphate  (cytosol)
   Genes: k141_49_64

9. Phosphofructokinase (s7p), EC 2.7.1.11
   ATP + Sedoheptulose 7-phosphate → ADP + H+ + Sedoheptulose 1,7-bisphosphate  (cytosol)
   Genes: k141_129_63 or k141_83_72

10. Sedoheptulose-bisphosphatase, EC 3.1.3.11, 3.1.3.37
   H2O + Sedoheptulose 1,7-bisphosphate → Phosphate + Sedoheptulose 7-phosphate  (cytosol)
   Genes: k141_85_45

11. Phosphogluconate dehydrogenase, EC 1.1.1.351, 1.1.1.44
   6-Phospho-D-gluconate + NADP+ → CO2 + NADPH + D-Ribulose 5-phosphate  (cytosol)
   Genes: k141_85_51

12. Ribulose 5-phosphate 3-epimerase, EC 5.1.3.1
   D-Ribulose 5-phosphate ⇌ D-Xylulose 5-phosphate  (cytosol)
   Genes: k141_45_111

13. Ribose-5-phosphate isomerase, EC 5.3.1.6
   Alpha-D-Ribose 5-phosphate ⇌ D-Ribulose 5-phosphate  (cytosol)
   Genes: k141_49_63 or k141_83_275

14. Glucose 6 phosphate isomerase, EC 5.1.3.15, 5.3.1.9
   D-Glucose 6-phosphate ⇌ Beta D glucose 6 phosphate  (cytosol)
   Genes: k141_83_12

15. Beta-D-Glucose-6-phosphate NADP+ 1-oxoreductase, EC 1.1.1.363, 1.1.1.49
   Beta D glucose 6 phosphate + NADP+ → 6-phospho-D-glucono-1,5-lactone + H+ + NADPH  (cytosol)
   Genes: k141_85_52

Genes: k141_14_4, k141_83_57, k141_93_26, k141_85_52, k141_83_12, k141_85_51, k141_129_63, k141_83_72, k141_111_11, k141_123_113, k141_38_112, k141_85_53, k141_45_111, k141_49_63, k141_83_275, k141_85_45, k141_73_3, k141_49_64